UDP-N-acetyl-D-glucosamine biosynthesis I in Lactiplantibacillus plantarum WCFS1
Subsystem of LPL_RA11 (Devlin-Moyer/macaw), a genome-scale metabolic model of Lactiplantibacillus plantarum WCFS1. It holds 5 reactions and 4 genes.

reaction | equation | compartment | EC | gene rule | PMID
PGLUCISOM-RXN: phosphoglucose isomerase;glucose-6-phosphate isomerase;Glucose-6-phosphate isomerase;glucose 6-phosphate isomerase;phosphohexose isomerase | D-glucose-6-phosphate ⇌ beta-D-fructofuranose 6-phosphate | system | 5.3.1.9 | lp_2502 | -
L-GLN-FRUCT-6-P-AMINOTRANS-RXN: L-glutaminemdashD-fructose-6-phosphate aminotransferase;glutamine:fructose-6-phosphate amidotransferase;D-glucosamine-6-phosphate synthase;glucosamine:fructose-6-phosphate aminotransferase;glucosamine-fructose-6-phosphate aminotransferase | beta-D-fructofuranose 6-phosphate + L-glutamine ⇌ D-Glucosamine phosphate + L-glutamate | system | 2.6.1.16 | lp_0822 | -
5.4.2.10-RXN: phosphoglucosamine mutase | D-Glucosamine phosphate ⇌ D-glucosamine 1-phosphate | system | 5.4.2.10 | lp_0820 | -
2.3.1.157-RXN: glucosamine-1-phosphate acetyltransferase | acetyl-CoA + D-glucosamine 1-phosphate → coenzyme A + N-acetyl-alpha-D-glucosamine 1-phosphate + H+ | system | 2.3.1.157 | lp_0467 | -
NAG1P-URIDYLTRANS-RXN: UDP-N-acetylglucosamine pyrophosphorylase;N-acetylglucosamine-1-phosphate uridyltransferase;N-acetylglucosamine-1-phosphate uridylyltransferase | N-acetyl-alpha-D-glucosamine 1-phosphate + H+ + UTP → diphosphate + UDP-N-acetyl-alpha-D-glucosamine | system | 2.7.7.23 | lp_0467 | -

Genes: lp_0467, lp_2502, lp_0822, lp_0820